A KEGG organism pathway
Organism: Liberibacter crescens (Prokaryotes > Bacteria > Alphaproteobacteria > Liberibacter) (part 2 of 2)
Derived from the reference map by orthology, which does not show that the pathway is active here.

## Further reactions
- trans,trans-Farnesyl diphosphate <=> all-trans-Octaprenyl diphosphate. trans,trans-Farnesyl diphosphate + 5 Isopentenyl diphosphate <=> all-trans-Octaprenyl diphosphate + 5 Diphosphate (R09248, EC 2.5.1.90). Catalysed by octaprenyl-diphosphate synthase: B488_00690.
- Acyl-carrier protein + Malonyl-CoA <=> Malonyl-[acyl-carrier protein]. Malonyl-CoA + Acyl-carrier protein <=> CoA + Malonyl-[acyl-carrier protein] (R01626, EC 2.3.1.39). Catalysed by [acyl-carrier-protein] S-malonyltransferase: B488_10130.
- Acetyl-CoA <=> Malonyl-CoA. ATP + Acetyl-CoA + HCO3- <=> ADP + Orthophosphate + Malonyl-CoA (R00742, EC 6.4.1.2). Catalysed by acetyl-CoA carboxylase, biotin carboxylase subunit: B488_09110; acetyl-CoA carboxylase carboxyl transferase subunit alpha: B488_11350; acetyl-CoA carboxylase carboxyl transferase subunit beta: B488_13670; acetyl-CoA carboxylase biotin carboxyl carrier protein: B488_09100.
- Acetaldehyde <=> Acetate. Acetaldehyde + NAD+ + H2O <=> Acetate + NADH + H+ (R00710, EC 1.2.1.3). Catalysed by aldehyde dehydrogenase (NAD+): B488_08390.
- Malonyl-CoA <=> Dodecanoyl-[acyl-carrier protein]. Malonyl-CoA + Acetyl-CoA <=> Dodecanoyl-[acyl-carrier protein] (R11671). Catalysed by 3-oxoacyl-[acyl-carrier protein] reductase: B488_10120; enoyl-[acyl-carrier protein] reductase I: B488_01060, B488_02950; [acyl-carrier-protein] S-malonyltransferase: B488_10130.
- L-Aspartate <=> Oxaloacetate. L-Aspartate + 2-Oxoglutarate <=> Oxaloacetate + L-Glutamate (R00355, EC 2.6.1.1). Catalysed by aspartate aminotransferase: B488_11550.
- Oxaloacetate <=> Phosphoenolpyruvate. ATP + Oxaloacetate <=> ADP + Phosphoenolpyruvate + CO2 (R00341, EC 4.1.1.49). Catalysed by phosphoenolpyruvate carboxykinase (ATP): B488_13550.
- Pyruvate <=> Phosphoenolpyruvate. ATP + Pyruvate <=> ADP + Phosphoenolpyruvate (R00200, EC 2.7.1.40). Catalysed by pyruvate kinase: B488_01270.
- Pyruvate <=> Acetyl-CoA. Pyruvate + CoA + NAD+ <=> Acetyl-CoA + CO2 + NADH + H+ (R00209, EC 1.2.1.104). Catalysed by pyruvate dehydrogenase E1 component subunit alpha: B488_11010; pyruvate dehydrogenase E1 component subunit beta: B488_11020; dihydrolipoyl dehydrogenase: B488_07400, B488_11040; pyruvate dehydrogenase E2 component (dihydrolipoyllysine-residue acetyltransferase): B488_11030.
- L-Tyrosine <=> 3-(4-Hydroxyphenyl)pyruvate. L-Tyrosine + 2-Oxoglutarate <=> 3-(4-Hydroxyphenyl)pyruvate + L-Glutamate (R00734, EC 2.6.1.1, 2.6.1.9). Catalysed by aspartate aminotransferase: B488_11550; histidinol-phosphate aminotransferase: B488_11250.
- Dimethylallyl diphosphate <=> tRNA containing 6-isopentenyladenosine. Dimethylallyl diphosphate + tRNA adenine <=> Diphosphate + tRNA containing 6-isopentenyladenosine (R01122, EC 2.5.1.75). Catalysed by tRNA dimethylallyltransferase: B488_06390.
- Menaquinone <=> Menaquinol. Menaquinone + H+ + NADH <=> Menaquinol + NAD+ (R02964, EC 1.6.5.2). Catalysed by NAD(P)H dehydrogenase (quinone): B488_03680.
- Phylloquinol <=> Phylloquinone. Phylloquinone + NADH + H+ <=> Phylloquinol + NAD+ (R03816, EC 1.6.5.2). Catalysed by NAD(P)H dehydrogenase (quinone): B488_03680.
- 2-Oxoglutarate <=> Succinyl-CoA. 2-Oxoglutarate + CoA + NAD+ <=> Succinyl-CoA + CO2 + NADH + H+ (R08549, EC 1.2.1.105). Catalysed by 2-oxoglutarate dehydrogenase E1 component: B488_07420; dihydrolipoyl dehydrogenase: B488_07400, B488_11040; 2-oxoglutarate dehydrogenase E2 component (dihydrolipoamide succinyltransferase): B488_07410.
- L-Glutamate <=> L-Glutamyl 5-phosphate. ATP + L-Glutamate <=> ADP + L-Glutamyl 5-phosphate (R00239, EC 2.7.2.11). Catalysed by glutamate 5-kinase: B488_12080.
- L-Glutamate <=> N-Acetyl-L-glutamate. Acetyl-CoA + L-Glutamate <=> CoA + N-Acetyl-L-glutamate (R00259, EC 2.3.1.1). Catalysed by glutamate N-acetyltransferase / amino-acid N-acetyltransferase: B488_03310.
- N-Acetyl-L-glutamate <=> N-Acetyl-L-glutamate 5-phosphate. ATP + N-Acetyl-L-glutamate <=> ADP + N-Acetyl-L-glutamate 5-phosphate (R02649, EC 2.7.2.8). Catalysed by acetylglutamate kinase: B488_13230.
- Uroporphyrinogen I <=> Coproporphyrinogen I. Uroporphyrinogen I <=> Coproporphyrinogen I + 4 CO2 (R04972, EC 4.1.1.37). Catalysed by uroporphyrinogen decarboxylase: B488_13760.
- Heme <=> Heme O. Heme + H2O + trans,trans-Farnesyl diphosphate <=> Heme O + Diphosphate (R07411, EC 2.5.1.141). Catalysed by heme o synthase: B488_02230.
- 3-Phospho-D-glycerate <=> 3-Phospho-D-glyceroyl phosphate. ATP + 3-Phospho-D-glycerate <=> ADP + 3-Phospho-D-glyceroyl phosphate (R01512, EC 2.7.2.3). Catalysed by phosphoglycerate kinase: B488_12170.
- 3-Phospho-D-glycerate <=> 3-Phosphonooxypyruvate. 3-Phospho-D-glycerate + NAD+ <=> 3-Phosphonooxypyruvate + NADH + H+ (R01513, EC 1.1.1.95). Catalysed by D-3-phosphoglycerate dehydrogenase / 2-oxoglutarate reductase: B488_08540.
- L-Serine <=> O-Phospho-L-serine. O-Phospho-L-serine + H2O <=> L-Serine + Orthophosphate (R00582, EC 3.1.3.3). Catalysed by phosphoserine phosphatase: B488_06380.
- O-Phospho-L-serine <=> 3-Phosphonooxypyruvate. O-Phospho-L-serine + 2-Oxoglutarate <=> 3-Phosphonooxypyruvate + L-Glutamate (R04173, EC 2.6.1.52). Catalysed by phosphoserine aminotransferase: B488_08550.
- 2-Phospho-D-glycerate <=> Phosphoenolpyruvate. 2-Phospho-D-glycerate <=> Phosphoenolpyruvate + H2O (R00658, EC 4.2.1.11). Catalysed by enolase 1/2/3: B488_10990.
- 2-Phospho-D-glycerate <=> 3-Phospho-D-glycerate (R01518, EC 5.4.2.11). Catalysed by 2,3-bisphosphoglycerate-dependent phosphoglycerate mutase: B488_06960.
- Ammonia <=> L-Glutamine. L-Glutamine + H2O <=> L-Glutamate + Ammonia (R00256, EC 3.5.1.2, 6.3.5.5). Catalysed by glutaminase: B488_05270; carbamoyl-phosphate synthase large subunit: B488_01310; carbamoyl-phosphate synthase small subunit: B488_01670; phosphoribosylformylglycinamidine synthase subunit PurQ / glutaminase: B488_05330.
- L-Proline <=> (S)-1-Pyrroline-5-carboxylate. L-Proline + NAD+ <=> (S)-1-Pyrroline-5-carboxylate + NADH + H+ (R01248, EC 1.5.1.2). Catalysed by pyrroline-5-carboxylate reductase: B488_12440.
- L-Proline <=> (S)-1-Pyrroline-5-carboxylate. L-Proline + NADP+ <=> (S)-1-Pyrroline-5-carboxylate + NADPH + H+ (R01251, EC 1.5.1.2). Catalysed by pyrroline-5-carboxylate reductase: B488_12440.
- Links D-Glyceraldehyde and D-Glycerate. D-Glyceraldehyde + NAD+ + H2O <=> D-Glycerate + NADH + H+ (R01752, EC 1.2.1.3). Catalysed by aldehyde dehydrogenase (NAD+): B488_08390.
- CDP-diacylglycerol <=> Phosphatidylserine. CDP-diacylglycerol + L-Serine <=> CMP + Phosphatidylserine (R01800, EC 2.7.8.8). Catalysed by CDP-diacylglycerol---serine O-phosphatidyltransferase: B488_11170.
- Phosphatidylserine <=> Phosphatidylethanolamine. Phosphatidylserine <=> Phosphatidylethanolamine + CO2 (R02055, EC 4.1.1.65). Catalysed by phosphatidylserine decarboxylase: B488_11160.
- Phosphatidate <=> CDP-diacylglycerol. CTP + Phosphatidate <=> Diphosphate + CDP-diacylglycerol (R01799, EC 2.7.7.41). Catalysed by phosphatidate cytidylyltransferase: B488_00450.
- CDP-diacylglycerol <=> Phosphatidylcholine. CDP-diacylglycerol + Choline <=> CMP + Phosphatidylcholine (R05794, EC 2.7.8.24). Catalysed by phosphatidylcholine synthase: B488_05590.
- Phosphatidate <=> 1-Acyl-sn-glycerol 3-phosphate. Phosphatidate + CoA <=> 1-Acyl-sn-glycerol 3-phosphate + Acyl-CoA (R02241, EC 2.3.1.51). Catalysed by 1-acyl-sn-glycerol-3-phosphate acyltransferase: B488_11220.
- Phosphatidylethanolamine <=> Phosphatidyl-N-methylethanolamine. S-Adenosyl-L-methionine + Phosphatidylethanolamine <=> S-Adenosyl-L-homocysteine + Phosphatidyl-N-methylethanolamine (R02056, EC 2.1.1.17). Catalysed by phosphatidylethanolamine/phosphatidyl-N-methylethanolamine N-methyltransferase: B488_01150.
- Phosphatidyl-N-methylethanolamine <=> Phosphatidyl-N-dimethylethanolamine. S-Adenosyl-L-methionine + Phosphatidyl-N-methylethanolamine <=> S-Adenosyl-L-homocysteine + Phosphatidyl-N-dimethylethanolamine (R03424, EC 2.1.1.71). Catalysed by phosphatidylethanolamine/phosphatidyl-N-methylethanolamine N-methyltransferase: B488_01150.
- Phosphatidyl-N-dimethylethanolamine <=> Phosphatidylcholine. S-Adenosyl-L-methionine + Phosphatidyl-N-dimethylethanolamine <=> S-Adenosyl-L-homocysteine + Phosphatidylcholine (R01320, EC 2.1.1.71). Catalysed by phosphatidylethanolamine/phosphatidyl-N-methylethanolamine N-methyltransferase: B488_01150.
- ADP <=> ATP. ATP + NDP <=> ADP + Nucleoside triphosphate (R00331, EC 2.7.4.6). Catalysed by nucleoside-diphosphate kinase: B488_02460.
- L-Glutamate 5-semialdehyde <=> L-Glutamyl 5-phosphate. L-Glutamate 5-semialdehyde + Orthophosphate + NADP+ <=> L-Glutamyl 5-phosphate + NADPH + H+ (R03313, EC 1.2.1.41). Catalysed by glutamate-5-semialdehyde dehydrogenase: B488_12090.
- N-Acetyl-L-glutamate 5-semialdehyde <=> N-Acetyl-L-glutamate 5-phosphate. N-Acetyl-L-glutamate 5-semialdehyde + Orthophosphate + NADP+ <=> N-Acetyl-L-glutamate 5-phosphate + NADPH + H+ (R03443, EC 1.2.1.38). Catalysed by N-acetyl-gamma-glutamyl-phosphate reductase: B488_11560.
- L-Ornithine <=> Putrescine. L-Ornithine <=> Putrescine + CO2 (R00670, EC 4.1.1.17). Catalysed by ornithine decarboxylase: B488_09190.
- sn-Glycerol 3-phosphate <=> Glycerone phosphate. sn-Glycerol 3-phosphate + NAD+ <=> Glycerone phosphate + NADH + H+ (R00842, EC 1.1.1.94). Catalysed by glycerol-3-phosphate dehydrogenase (NAD(P)+): B488_07530.
- sn-Glycerol 3-phosphate <=> Glycerone phosphate. sn-Glycerol 3-phosphate + NADP+ <=> Glycerone phosphate + NADPH + H+ (R00844, EC 1.1.1.94). Catalysed by glycerol-3-phosphate dehydrogenase (NAD(P)+): B488_07530.
- sn-Glycerol 3-phosphate <=> 1-Acyl-sn-glycerol 3-phosphate. Acyl phosphate + sn-Glycerol 3-phosphate <=> 1-Acyl-sn-glycerol 3-phosphate + Orthophosphate (R12241, EC 2.3.1.275). Catalysed by acyl phosphate:glycerol-3-phosphate acyltransferase: B488_09570.
- D-Ribulose 5-phosphate <=> D-Xylulose 5-phosphate (R01529, EC 5.1.3.1). Catalysed by ribulose-phosphate 3-epimerase: B488_05370.
- 2-Polyprenyl-6-methoxyphenol <=> 2-Polyprenyl-6-methoxy-1,4-benzoquinone. 2-Polyprenyl-6-methoxyphenol + Oxygen <=> 2-Polyprenyl-6-methoxy-1,4-benzoquinone + H2O (R08773, EC 1.14.13.-). Catalysed by 2-octaprenyl-6-methoxyphenol hydroxylase: B488_05600.
- 2-Polyprenyl-6-methoxy-1,4-benzoquinone <=> 2-Polyprenyl-3-methyl-6-methoxy-1,4-benzoquinone. 2-Polyprenyl-6-methoxy-1,4-benzoquinone + S-Adenosyl-L-methionine <=> 2-Polyprenyl-3-methyl-6-methoxy-1,4-benzoquinone + S-Adenosyl-L-homocysteine (R08774). Catalysed by demethylmenaquinone methyltransferase / 2-methoxy-6-polyprenyl-1,4-benzoquinol methylase: B488_11890.
- D-Fructose 1,6-bisphosphate <=> Glycerone phosphate + D-Glyceraldehyde 3-phosphate (R01068, EC 4.1.2.13). Catalysed by fructose-bisphosphate aldolase, class I: B488_12160.
- D-Glyceraldehyde 3-phosphate <=> Glycerone phosphate (R01015, EC 5.3.1.1). Catalysed by triosephosphate isomerase (TIM): B488_04610.
- D-Glyceraldehyde 3-phosphate <=> 3-Phospho-D-glyceroyl phosphate. D-Glyceraldehyde 3-phosphate + Orthophosphate + NAD+ <=> 3-Phospho-D-glyceroyl phosphate + NADH + H+ (R01061, EC 1.2.1.12). Catalysed by glyceraldehyde 3-phosphate dehydrogenase (phosphorylating): B488_12180.
- D-Glyceraldehyde 3-phosphate + D-Fructose 6-phosphate <=> D-Erythrose 4-phosphate + D-Xylulose 5-phosphate. D-Fructose 6-phosphate + D-Glyceraldehyde 3-phosphate <=> D-Erythrose 4-phosphate + D-Xylulose 5-phosphate (R01067, EC 2.2.1.1). Catalysed by transketolase: B488_12190.
- D-Glyceraldehyde 3-phosphate + Sedoheptulose 7-phosphate <=> D-Xylulose 5-phosphate + D-Ribose 5-phosphate. Sedoheptulose 7-phosphate + D-Glyceraldehyde 3-phosphate <=> D-Ribose 5-phosphate + D-Xylulose 5-phosphate (R01641, EC 2.2.1.1). Catalysed by transketolase: B488_12190.
- D-Ribose 5-phosphate <=> 5-Phospho-alpha-D-ribose 1-diphosphate. ATP + D-Ribose 5-phosphate <=> AMP + 5-Phospho-alpha-D-ribose 1-diphosphate (R01049, EC 2.7.6.1). Catalysed by ribose-phosphate pyrophosphokinase: B488_12360.
- D-Ribose 5-phosphate <=> D-Ribulose 5-phosphate (R01056, EC 5.3.1.6). Catalysed by ribose 5-phosphate isomerase A: B488_07390.
- D-Glyceraldehyde 3-phosphate + Sedoheptulose 7-phosphate <=> D-Erythrose 4-phosphate + D-Fructose 6-phosphate. Sedoheptulose 7-phosphate + D-Glyceraldehyde 3-phosphate <=> D-Erythrose 4-phosphate + D-Fructose 6-phosphate (R08575, EC 2.2.1.2). Catalysed by transaldolase: B488_09590.
- D-Fructose 6-phosphate <=> D-Fructose 1,6-bisphosphate. Diphosphate + D-Fructose 6-phosphate <=> Orthophosphate + D-Fructose 1,6-bisphosphate (R00764, EC 2.7.1.90). Catalysed by diphosphate-dependent phosphofructokinase: B488_09230.
- 2-Oxoadipate <=> Glutaryl-CoA. 2-Oxoadipate + CoA + NAD+ <=> Glutaryl-CoA + CO2 + NADH + H+ (R01933, EC 1.2.1.-). Catalysed by dihydrolipoyl dehydrogenase: B488_07400, B488_11040; 2-oxoglutarate dehydrogenase E2 component (dihydrolipoamide succinyltransferase): B488_07410.
- Indole <=> L-Tryptophan. L-Serine + Indole <=> L-Tryptophan + H2O (R00674, EC 4.2.1.20). Catalysed by tryptophan synthase alpha chain: B488_13070; tryptophan synthase beta chain: B488_13080.
- Prephenate <=> 3-(4-Hydroxyphenyl)pyruvate. Prephenate + NAD+ <=> 3-(4-Hydroxyphenyl)pyruvate + CO2 + NADH + H+ (R01728, EC 1.3.1.12). Catalysed by cyclohexadieny/prephenate dehydrogenase: B488_11240.
- Isocitrate <=> Oxalosuccinate. Isocitrate + NADP+ <=> Oxalosuccinate + NADPH + H+ (R01899, EC 1.1.1.42). Catalysed by isocitrate dehydrogenase: B488_04640.
- Oxalosuccinate <=> 2-Oxoglutarate. Oxalosuccinate <=> 2-Oxoglutarate + CO2 (R00268, EC 1.1.1.42). Catalysed by isocitrate dehydrogenase: B488_04640.
- (S)-Malate <=> Fumarate. (S)-Malate <=> Fumarate + H2O (R01082, EC 4.2.1.2). Catalysed by fumarate hydratase, class II: B488_04530.
- D-Glucose 1-phosphate <=> alpha-D-Glucose 6-phosphate (R00959, EC 5.4.2.2). Catalysed by phosphoglucomutase: B488_06740.
- alpha-D-Glucose 6-phosphate <=> beta-D-Glucose 6-phosphate (R02739, EC 5.3.1.9). Catalysed by glucose-6-phosphate isomerase: B488_12780.
- beta-D-Glucose 6-phosphate <=> D-Glucono-1,5-lactone 6-phosphate. beta-D-Glucose 6-phosphate + NADP+ <=> D-Glucono-1,5-lactone 6-phosphate + NADPH + H+ (R02736, EC 1.1.1.363, 1.1.1.49). Catalysed by glucose-6-phosphate 1-dehydrogenase: B488_03930.
- D-Glucono-1,5-lactone 6-phosphate <=> 6-Phospho-D-gluconate. D-Glucono-1,5-lactone 6-phosphate + H2O <=> 6-Phospho-D-gluconate (R02035, EC 3.1.1.31). Catalysed by 6-phosphogluconolactonase: B488_03920.
- 6-Phospho-D-gluconate <=> D-Ribulose 5-phosphate. 6-Phospho-D-gluconate + NADP+ <=> D-Ribulose 5-phosphate + CO2 + NADPH + H+ (R01528, EC 1.1.1.44). Catalysed by 6-phosphogluconate dehydrogenase: B488_12730.
- 6-Phospho-D-gluconate <=> D-Ribulose 5-phosphate. 6-Phospho-D-gluconate + NAD+ <=> D-Ribulose 5-phosphate + CO2 + NADH + H+ (R10221, EC 1.1.1.343). Catalysed by 6-phosphogluconate dehydrogenase: B488_12730.
- beta-D-Glucose 6-phosphate <=> D-Glucono-1,5-lactone 6-phosphate. beta-D-Glucose 6-phosphate + NAD+ <=> D-Glucono-1,5-lactone 6-phosphate + NADH + H+ (R10907, EC 1.1.1.363). Catalysed by glucose-6-phosphate 1-dehydrogenase: B488_03930.
- alpha-D-Glucose 6-phosphate <=> beta-D-Fructose 6-phosphate (R02740, EC 5.3.1.9). Catalysed by glucose-6-phosphate isomerase: B488_12780.
- alpha-D-Glucose 6-phosphate <=> D-Fructose 6-phosphate (R13199, EC 5.3.1.9). Catalysed by glucose-6-phosphate isomerase: B488_12780.
- D-Glucose 1-phosphate <=> D-Glucose 6-phosphate (R08639, EC 5.4.2.2). Catalysed by phosphoglucomutase: B488_06740.
- D-Glucose 6-phosphate <=> D-Glucose. ATP + D-Glucose <=> ADP + D-Glucose 6-phosphate (R00299, EC 2.7.1.2). Catalysed by glucokinase: B488_06980.
- D-Glucose 6-phosphate <=> D-Fructose 6-phosphate (R00771, EC 5.3.1.9). Catalysed by glucose-6-phosphate isomerase: B488_12780.
- 1D-myo-Inositol 3-phosphate <=> myo-Inositol. 1D-myo-Inositol 3-phosphate + H2O <=> myo-Inositol + Orthophosphate (R01187, EC 3.1.3.25). Catalysed by myo-inositol-1(or 4)-monophosphatase: B488_02300, B488_08590.
- O-Succinyl-L-homoserine <=> Succinate + L-Cystathionine. O-Succinyl-L-homoserine + L-Cysteine <=> L-Cystathionine + Succinate (R03260, EC 2.5.1.48). Catalysed by cystathionine gamma-synthase: B488_00630.
- Succinate <=> Succinyl-CoA. ATP + Succinate + CoA <=> ADP + Orthophosphate + Succinyl-CoA (R00405, EC 6.2.1.5). Catalysed by succinyl-CoA synthetase alpha subunit: B488_07430; succinyl-CoA synthetase beta subunit: B488_07440.
- Succinate <=> Fumarate. Quinone + Succinate <=> Hydroquinone + Fumarate (R02164, EC 1.3.5.1). Catalysed by succinate dehydrogenase flavoprotein subunit: B488_07490; succinate dehydrogenase iron-sulfur subunit: B488_07480; succinate dehydrogenase cytochrome b subunit: B488_07510; succinate dehydrogenase membrane anchor subunit: B488_07500.
- Fe-coproporphyrin III <=> Coproporphyrin III. Fe-coproporphyrin III + 2 H+ <=> Coproporphyrin III + Fe2+ (R11329, EC 4.99.1.9). Catalysed by protoporphyrin/coproporphyrin ferrochelatase: B488_05800.
- Aminofructose 6-phosphate <=> Iminoerythrose 4-phosphate. Aminofructose 6-phosphate + D-Ribose 5-phosphate <=> Iminoerythrose 4-phosphate + Sedoheptulose 7-phosphate (R06590, EC 2.2.1.1). Catalysed by transketolase: B488_12190.
- AMP <=> ADP. ATP + AMP <=> 2 ADP (R00127, EC 2.7.4.3). Catalysed by adenylate kinase: B488_04310.
- IMP <=> 1-(5'-Phosphoribosyl)-5-formamido-4-imidazolecarboxamide. IMP + H2O <=> 1-(5'-Phosphoribosyl)-5-formamido-4-imidazolecarboxamide (R01127, EC 3.5.4.10). Catalysed by phosphoribosylaminoimidazolecarboxamide formyltransferase / IMP cyclohydrolase: B488_12320.
- IMP <=> Xanthosine 5'-phosphate. IMP + NAD+ + H2O <=> Xanthosine 5'-phosphate + NADH + H+ (R01130, EC 1.1.1.205). Catalysed by IMP dehydrogenase: B488_10380.
- 5-Phosphoribosylamine <=> 5-Phospho-alpha-D-ribose 1-diphosphate. 5-Phosphoribosylamine + Diphosphate + L-Glutamate <=> L-Glutamine + 5-Phospho-alpha-D-ribose 1-diphosphate + H2O (R01072, EC 2.4.2.14). Catalysed by amidophosphoribosyltransferase: B488_03130.
- beta-D-Glucose <=> beta-D-Glucose 6-phosphate. ATP + beta-D-Glucose <=> ADP + beta-D-Glucose 6-phosphate (R01600, EC 2.7.1.2). Catalysed by glucokinase: B488_06980.
- Apo-[acyl-carrier protein] <=> Acyl-carrier protein. CoA + Apo-[acyl-carrier protein] <=> Adenosine 3',5'-bisphosphate + Acyl-carrier protein (R01625, EC 2.7.8.7). Catalysed by holo-[acyl-carrier protein] synthase: B488_06920.
- alpha-D-Glucose <=> alpha-D-Glucose 6-phosphate. ATP + alpha-D-Glucose <=> ADP + alpha-D-Glucose 6-phosphate (R01786, EC 2.7.1.2). Catalysed by glucokinase: B488_06980.
- N-Acetylornithine <=> N-Acetyl-L-glutamate 5-semialdehyde. N-Acetylornithine + 2-Oxoglutarate <=> N-Acetyl-L-glutamate 5-semialdehyde + L-Glutamate (R02283, EC 2.6.1.11). Catalysed by acetylornithine/N-succinyldiaminopimelate aminotransferase: B488_01500.
- 5-Phosphoribosylamine <=> 5'-Phosphoribosylglycinamide. ATP + 5-Phosphoribosylamine + Glycine <=> ADP + Orthophosphate + 5'-Phosphoribosylglycinamide (R04144, EC 6.3.4.13). Catalysed by phosphoribosylamine---glycine ligase: B488_08180.
- 5'-Phosphoribosylglycinamide <=> 5'-Phosphoribosyl-N-formylglycinamide. 10-Formyltetrahydrofolate + 5'-Phosphoribosylglycinamide <=> Tetrahydrofolate + 5'-Phosphoribosyl-N-formylglycinamide (R04325, EC 2.1.2.2). Catalysed by phosphoribosylglycinamide formyltransferase 1: B488_10740.
- 5'-Phosphoribosyl-N-formylglycinamide <=> 2-(Formamido)-N1-(5'-phosphoribosyl)acetamidine. ATP + 5'-Phosphoribosyl-N-formylglycinamide + L-Glutamine + H2O <=> ADP + Orthophosphate + 2-(Formamido)-N1-(5'-phosphoribosyl)acetamidine + L-Glutamate (R04463, EC 6.3.5.3). Catalysed by phosphoribosylformylglycinamidine synthase subunit PurS: B488_05340; phosphoribosylformylglycinamidine synthase subunit PurQ / glutaminase: B488_05330; phosphoribosylformylglycinamidine synthase subunit PurL: B488_05310.
- 2-(Formamido)-N1-(5'-phosphoribosyl)acetamidine <=> Aminoimidazole ribotide. ATP + 2-(Formamido)-N1-(5'-phosphoribosyl)acetamidine <=> ADP + Orthophosphate + Aminoimidazole ribotide (R04208, EC 6.3.3.1). Catalysed by phosphoribosylformylglycinamidine cyclo-ligase: B488_10730.
- Aminoimidazole ribotide <=> 5-Carboxyamino-1-(5-phospho-D-ribosyl)imidazole. ATP + Aminoimidazole ribotide + HCO3- <=> ADP + Orthophosphate + 5-Carboxyamino-1-(5-phospho-D-ribosyl)imidazole (R07404, EC 6.3.4.18). Catalysed by 5-(carboxyamino)imidazole ribonucleotide synthase: B488_08640.
- 5-Carboxyamino-1-(5-phospho-D-ribosyl)imidazole <=> 1-(5-Phospho-D-ribosyl)-5-amino-4-imidazolecarboxylate (R07405, EC 5.4.99.18). Catalysed by 5-(carboxyamino)imidazole ribonucleotide mutase: B488_08630.
- 1-(5-Phospho-D-ribosyl)-5-amino-4-imidazolecarboxylate <=> 1-(5'-Phosphoribosyl)-5-amino-4-(N-succinocarboxamide)-imidazole. ATP + 1-(5-Phospho-D-ribosyl)-5-amino-4-imidazolecarboxylate + L-Aspartate <=> ADP + Orthophosphate + 1-(5'-Phosphoribosyl)-5-amino-4-(N-succinocarboxamide)-imidazole (R04591, EC 6.3.2.6). Catalysed by phosphoribosylaminoimidazole-succinocarboxamide synthase: B488_05350, B488_09850.
- 1-(5'-Phosphoribosyl)-5-amino-4-(N-succinocarboxamide)-imidazole <=> 1-(5'-Phosphoribosyl)-5-amino-4-imidazolecarboxamide. 1-(5'-Phosphoribosyl)-5-amino-4-(N-succinocarboxamide)-imidazole <=> Fumarate + 1-(5'-Phosphoribosyl)-5-amino-4-imidazolecarboxamide (R04559, EC 4.3.2.2). Catalysed by adenylosuccinate lyase: B488_05360.
- 1-(5'-Phosphoribosyl)-5-amino-4-imidazolecarboxamide <=> 1-(5'-Phosphoribosyl)-5-formamido-4-imidazolecarboxamide. 10-Formyltetrahydrofolate + 1-(5'-Phosphoribosyl)-5-amino-4-imidazolecarboxamide <=> Tetrahydrofolate + 1-(5'-Phosphoribosyl)-5-formamido-4-imidazolecarboxamide (R04560, EC 2.1.2.3). Catalysed by phosphoribosylaminoimidazolecarboxamide formyltransferase / IMP cyclohydrolase: B488_12320.
- 2-Octaprenyl-6-methoxy-1,4-benzoquinone <=> 2-Octaprenyl-3-methyl-6-methoxy-1,4-benzoquinone. 2-Octaprenyl-6-methoxy-1,4-benzoquinone + S-Adenosyl-L-methionine <=> 2-Octaprenyl-3-methyl-6-methoxy-1,4-benzoquinone + S-Adenosyl-L-homocysteine (R04990). Catalysed by demethylmenaquinone methyltransferase / 2-methoxy-6-polyprenyl-1,4-benzoquinol methylase: B488_11890.
- 2-Octaprenyl-3-methyl-5-hydroxy-6-methoxy-1,4-benzoquinone <=> Ubiquinone-8. 2-Octaprenyl-3-methyl-5-hydroxy-6-methoxy-1,4-benzoquinone + S-Adenosyl-L-methionine <=> Ubiquinone-8 + S-Adenosyl-L-homocysteine (R05614, EC 2.1.1.64). Catalysed by 2-polyprenyl-6-hydroxyphenyl methylase / 3-demethylubiquinone-9 3-methyltransferase: B488_02760.
- UDP-glucose <=> D-Glucose 1-phosphate. UTP + D-Glucose 1-phosphate <=> Diphosphate + UDP-glucose (R00289, EC 2.7.7.9). Catalysed by UTP--glucose-1-phosphate uridylyltransferase: B488_02160.
- Prephytoene diphosphate <=> all-trans-Phytoene + Diphosphate (R07270, EC 2.5.1.32). Catalysed by 15-cis-phytoene synthase: B488_06430.
- Enzyme N6-(dihydrolipoyl)lysine + NAD+ <=> Enzyme N6-(lipoyl)lysine + NADH + H+ (R07618, EC 1.8.1.4). Catalysed by dihydrolipoyl dehydrogenase: B488_07400, B488_11040.

## Other genes on the map
- B488_03630: Phosphate:acyl-ACP acyltransferase PlsX [K03621; EC 2.3.1.274]

The pathway described above: Biosynthesis of secondary metabolites - Liberibacter crescens
KEGG pathway lcc01110

## Modules complete in this genome
- Cysteine biosynthesis, serine => cysteine (M00021)
- Tryptophan biosynthesis, chorismate => tryptophan (M00023)
- Threonine biosynthesis, aspartate => homoserine => threonine (M00018)
- dTDP-L-Rha biosynthesis, Glc-1P => dTDP-L-Rha (M00793)

## Related pathways
- Glycolysis / Gluconeogenesis; Citrate cycle (TCA cycle); Pentose phosphate pathway; Ascorbate and aldarate metabolism; Ubiquinone and other terpenoid-quinone biosynthesis; Arginine biosynthesis; Purine metabolism; Alanine, aspartate and glutamate metabolism; Glycine, serine and threonine metabolism; Monobactam biosynthesis; Cysteine and methionine metabolism; Valine, leucine and isoleucine degradation; Valine, leucine and isoleucine biosynthesis; Lysine biosynthesis; Carbapenem biosynthesis; Histidine metabolism; Tryptophan metabolism; Phenylalanine, tyrosine and tryptophan biosynthesis; Novobiocin biosynthesis; Starch and sucrose metabolism; Streptomycin biosynthesis; Polyketide sugar unit biosynthesis; Acarbose and validamycin biosynthesis; Glycerophospholipid metabolism; Glyoxylate and dicarboxylate metabolism; Butanoate metabolism; Riboflavin metabolism; Pantothenate and CoA biosynthesis; Porphyrin metabolism; Terpenoid backbone biosynthesis; Carotenoid biosynthesis
